1382922.3 (emmamglass/PATHGENN): Glycerolipid metabolism
Organism: Helicobacter pylori oki128
3 reactions and 4 genes.
The model file names no subsystems; reactions are grouped by the subsystem or pathway that their identifiers have in BiGG, VMH, KEGG or MetaCyc, so a group may be only a fragment of its pathway.
Gene identifiers with a prefix, such as rxy:Rxyl_0854, appear to be sequence matches in KEGG and can belong to other species.

1. Phosphatidylglycerol:Membrane-Derived-Oligosaccharide-D-Glucose Glycerophosphotransferase, EC 2.7.8.20
   Diglucosyl-diacylglycerol + Phosphatidylglycerol ⇌ Glycerophosphoglycoglycerolipid + 1,2-Diacyl-sn-glycerol  (cytosol)
   Genes: rxy:Rxyl_0854 or mhw:ACT01_07725

2. UDPglucose:1,2-diacylglycerol 3-D-glucosyltransferase, EC 2.4.1.157, 2.4.1.336
   UDP-glucose + 1,2-Diacyl-sn-glycerol ⇌ Glcbeta1->3acyl2Gro + UDP  (cytosol)
   Genes: mpz:Marpi_0366

3. ATP:1,2-diacylglycerol 3-phosphotransferase, EC 2.7.1.107
   ATP + 1,2-Diacyl-sn-glycerol ⇌ ADP + H+ + 1,2-diacyl-sn-glycerol 3-phosphate  (cytosol)
   Genes: hpyd:HPOKI128_03330

Genes: rxy:Rxyl_0854, mhw:ACT01_07725, mpz:Marpi_0366, hpyd:HPOKI128_03330